Transport [c, e] in Saccharomyces cerevisiae S288C (part 1 of 2)
Subsystem of The Consensus Genome-Scale Metabolic Model of Yeast (vttresearch/Comp2GPR), a genome-scale metabolic model of Saccharomyces cerevisiae S288C. It holds 268 reactions and 119 genes.

reaction | equation | compartment | EC | gene rule | PMID
r_0227: ATPase, cytosolic | ATP [cytoplasm] + H2O [cytoplasm] → ADP [cytoplasm] + H+ [extracellular] + phosphate [cytoplasm] | several | 3.6.1.5, 3.6.3.6 | YND1 | 10409709
r_1096: (R)-mevalonate transport | (R)-mevalonate [extracellular] ⇌ (R)-mevalonate [cytoplasm] | several | - | AQR1 or JEN1 | 15215118
r_1097: (R,R)-butanediol transport | (R,R)-2,3-butanediol [cytoplasm] ⇌ (R,R)-2,3-butanediol [extracellular] | several | - | - | 10938079
r_1098: 2-methylbutyl transport | 2-methylbutyl acetate [cytoplasm] → 2-methylbutyl acetate [extracellular] | several | - | - | 10653746
r_1101: 4-aminobutyrate transport | gamma-aminobutyrate [extracellular] + H+ [extracellular] → gamma-aminobutyrate [cytoplasm] + H+ [cytoplasm] | several | - | UGA4 or PUT4 | -
r_1102: 5-aminolevulinate transport | 5-aminolevulinate [extracellular] + H+ [extracellular] → 5-aminolevulinate [cytoplasm] + H+ [cytoplasm] | several | - | UGA4 | -
r_1103: 5-formyltetrahydrofolic acid transport | 5-formyltetrahydrofolic acid [extracellular] ⇌ 5-formyltetrahydrofolic acid [cytoplasm] | several | - | - | 8573145
r_1104: 8-Amino-7-oxononanoate transport | 8-amino-7-oxononanoate [extracellular] + H+ [extracellular] ⇌ 8-amino-7-oxononanoate [cytoplasm] + H+ [cytoplasm] | several | - | BIO5 | 10333520
r_1106: acetate transport | acetate [cytoplasm] ⇌ acetate [extracellular] | several | - | ADY2 | 14968426
r_1107: acetic ester transport | ethyl acetate [cytoplasm] → ethyl acetate [extracellular] | several | - | - | 10653746
r_1108: adenine transport | adenine [extracellular] + H+ [extracellular] → adenine [cytoplasm] + H+ [cytoplasm] | several | - | FCY2 or FCY21 or FCY22 | -
r_1109: adenosine transport | adenosine [extracellular] + H+ [extracellular] → adenosine [cytoplasm] + H+ [cytoplasm] | several | - | FUN26 | 10827169
r_1113: allantoate uniport | allantoate [extracellular] → allantoate [cytoplasm] | several | - | DAL5 | -
r_1114: allantoin uniport | allantoin [extracellular] → allantoin [cytoplasm] | several | - | DAL4 | -
r_1115: ammonia transport | ammonium [extracellular] ⇌ ammonium [cytoplasm] | several | - | ATO3 or MEP1 or MEP2 or MEP3 | 12966084
r_1119: biotin uptake | biotin [extracellular] + H+ [extracellular] → biotin [cytoplasm] + H+ [cytoplasm] | several | - | VHT1 | -
r_1132: cytidine transport | cytidine [extracellular] + H+ [extracellular] → cytidine [cytoplasm] + H+ [cytoplasm] | several | - | FUN26 | 10827170
r_1133: cytosine transport | cytosine [extracellular] + H+ [extracellular] → cytosine [cytoplasm] + H+ [cytoplasm] | several | - | FCY2 or FCY21 or FCY22 or TPN1 | -
r_1134: D-fructose transport | D-fructose [extracellular] → D-fructose [cytoplasm] | several | - | HXT15 or HXT7 or HXT6 or HXT3 or HXT13 or HXT10 or HXT4 or HXT1 or HXT5 or HXT8 or HXT9 or HXT16 or HXT2 or HXT17 or HXT11 | -
r_1135: D-galactose transport | D-galactose [extracellular] + H+ [extracellular] → D-galactose [cytoplasm] + H+ [cytoplasm] | several | - | HXT10 or HXT9 or GAL2 or HXT14 or HXT11 | -
r_1136: D-lactate transport | (R)-lactate [extracellular] + H+ [extracellular] ⇌ (R)-lactate [cytoplasm] + H+ [cytoplasm] | several | - | JEN1 | -
r_1139: D-mannose transport | D-mannose [extracellular] + H+ [extracellular] → D-mannose [cytoplasm] + H+ [cytoplasm] | several | - | HXT15 or HXT7 or HXT1 or HXT6 or HXT3 or HXT13 or HXT10 or HXT5 or HXT8 or HXT9 or HXT16 or HXT17 or HXT11 | -
r_1146: episterol transport | episterol [extracellular] ⇌ episterol [cytoplasm] | several | - | PDR11 or AUS1 | 12077145
r_1147: ergosterol transport | ergosterol [extracellular] ⇌ ergosterol [cytoplasm] | several | - | PDR11 or AUS1 | 12077145
r_1149: ethanolamine transport | ethanolamine [extracellular] ⇌ ethanolamine [cytoplasm] | several | - | HNM1 | 15201274
r_1161: fecosterol transport | fecosterol [extracellular] ⇌ fecosterol [cytoplasm] | several | - | PDR11 or AUS1 | 12077145
r_1164: folic acid transport | folate [extracellular] ⇌ folate [cytoplasm] | several | - | - | 15215118
r_1166: glucose transport | D-glucose [extracellular] → D-glucose [cytoplasm] | several | - | HXT15 or MPH2 or HXT7 or HXT6 or HXT3 or STL1 or HXT13 or HXT10 or HXT4 or HXT1 or HXT5 or HXT8 or HXT9 or HXT16 or MPH3 or GAL2 or HXT2 or HXT17 or HXT11 or CIN10 | 10618490
r_1167: glutathione transport | glutathione [extracellular] → glutathione [cytoplasm] | several | - | OPT1 | 10788431
r_1169: glycero-3-phospho-1-inositol transport | 1-(sn-glycero-3-phospho)-1D-myo-inositol [extracellular] ⇌ 1-(sn-glycero-3-phospho)-1D-myo-inositol [cytoplasm] | several | - | GIT1 | 15145930
r_1170: glycero-3-phosphocholine transport | sn-glycero-3-phosphocholine [extracellular] ⇌ sn-glycero-3-phosphocholine [cytoplasm] | several | - | GIT1 | 15145930
r_1173: glycine transport | H+ [extracellular] + L-glycine [extracellular] ⇌ H+ [cytoplasm] + L-glycine [cytoplasm] | several | - | AGP1 or GAP1 or TAT2 or PUT4 or DIP5 | 9573211
r_1176: guanine transport | guanine [extracellular] + H+ [extracellular] ⇌ guanine [cytoplasm] + H+ [cytoplasm] | several | - | FCY2 or FCY21 or FCY22 | -
r_1177: inositol transport | H+ [extracellular] + myo-inositol [extracellular] → H+ [cytoplasm] + myo-inositol [cytoplasm] | several | - | ITR1 or ITR2 | -
r_1178: iron (II) transport | iron(2+) [extracellular] → iron(2+) [cytoplasm] | several | - | (FET3 and FTR1) or FET4 | 9115232
r_1180: isoamyl acetate transport | isoamyl acetate [cytoplasm] → isoamyl acetate [extracellular] | several | - | - | 10653746
r_1181: isobutyl acetate transport | isobutyl acetate [cytoplasm] → isobutyl acetate [extracellular] | several | - | - | 10653746
r_1183: L-alanine transport | H+ [extracellular] + L-alanine [extracellular] ⇌ H+ [cytoplasm] + L-alanine [cytoplasm] | several | - | AGP1 or GAP1 or PUT4 or DIP5 | 7495881, 9489675
r_1184: L-arganine transport | H+ [extracellular] + L-arginine [extracellular] ⇌ H+ [cytoplasm] + L-arginine [cytoplasm] | several | - | CAN1 or GAP1 or ALP1 | -
r_1186: L-asparagine transport | H+ [extracellular] + L-asparagine [extracellular] ⇌ H+ [cytoplasm] + L-asparagine [cytoplasm] | several | - | AGP1 or GNP1 or GAP1 or DIP5 | 8660458
r_1190: L-aspartate transport | H+ [extracellular] + L-aspartate [extracellular] ⇌ H+ [cytoplasm] + L-aspartate [cytoplasm] | several | - | AGP3 or GAP1 or DIP5 | -
r_1191: L-carnitine transport | (R)-carnitine [extracellular] ⇌ (R)-carnitine [cytoplasm] | several | - | AGP2 | -
r_1192: L-cystine transport | H+ [extracellular] + L-cysteine [extracellular] ⇌ H+ [cytoplasm] + L-cysteine [cytoplasm] | several | - | BAP2 or TAT1 or AGP1 or BAP3 or GNP1 or GAP1 or TAT2 | 9573211
r_1196: L-glutamate transport | H+ [extracellular] + L-glutamate [extracellular] ⇌ H+ [cytoplasm] + L-glutamate [cytoplasm] | several | - | AGP1 or AGP3 or GAP1 or DIP5 | -
r_1199: L-glutamine transport | H+ [extracellular] + L-glutamine [extracellular] ⇌ H+ [cytoplasm] + L-glutamine [cytoplasm] | several | - | AGP1 or GNP1 or GAP1 or DIP5 | -
r_1201: L-histidine transport | H+ [extracellular] + L-histidine [extracellular] ⇌ H+ [cytoplasm] + L-histidine [cytoplasm] | several | - | TAT1 or HIP1 or GAP1 | -
r_1205: L-isoleucine transport | H+ [extracellular] + L-isoleucine [extracellular] ⇌ H+ [cytoplasm] + L-isoleucine [cytoplasm] | several | - | BAP2 or TAT1 or AGP1 or BAP3 or GAP1 | -
r_1207: L-lactate transport | (S)-lactate [extracellular] + H+ [extracellular] → (S)-lactate [cytoplasm] + H+ [cytoplasm] | several | - | JEN1 | 10198029
r_1211: L-leucine transport | H+ [extracellular] + L-leucine [extracellular] ⇌ H+ [cytoplasm] + L-leucine [cytoplasm] | several | - | BAP2 or TAT1 or AGP1 or BAP3 or GNP1 or GAP1 | -
r_1213: L-lysine transport | H+ [extracellular] + L-lysine [extracellular] ⇌ H+ [cytoplasm] + L-lysine [cytoplasm] | several | - | GAP1 or LYP1 | -
r_1214: L-methionine transport | H+ [extracellular] + L-methionine [extracellular] ⇌ H+ [cytoplasm] + L-methionine [cytoplasm] | several | - | MUP1 or BAP2 or AGP1 or BAP3 or GNP1 or MUP3 or GAP1 | -
r_1215: L-phenylalanine transport | H+ [extracellular] + L-phenylalanine [extracellular] ⇌ H+ [cytoplasm] + L-phenylalanine [cytoplasm] | several | - | BAP2 or AGP1 or BAP3 or GAP1 or TAT2 | -
r_1216: L-proline transport | H+ [extracellular] + L-proline [extracellular] ⇌ H+ [cytoplasm] + L-proline [cytoplasm] | several | - | GAP1 or PUT4 | -
r_1217: L-serine transport | H+ [extracellular] + L-serine [extracellular] ⇌ H+ [cytoplasm] + L-serine [cytoplasm] | several | - | AGP1 or GNP1 or AGP3 or GAP1 or DIP5 or TMS1 | -
r_1218: L-threonine transport | H+ [extracellular] + L-threonine [extracellular] ⇌ H+ [cytoplasm] + L-threonine [cytoplasm] | several | - | AGP1 or GNP1 or GAP1 | 9489675
r_1219: L-tryptophan transport | H+ [extracellular] + L-tryptophan [extracellular] ⇌ H+ [cytoplasm] + L-tryptophan [cytoplasm] | several | - | BAP2 or TAT1 or BAP3 or GAP1 or TAT2 | 9573211
r_1223: L-tyrosine transport | H+ [extracellular] + L-tyrosine [extracellular] ⇌ H+ [cytoplasm] + L-tyrosine [cytoplasm] | several | - | BAP2 or TAT1 or AGP1 or BAP3 or GAP1 or TAT2 | -
r_1224: L-valine transport | H+ [extracellular] + L-valine [extracellular] ⇌ H+ [cytoplasm] + L-valine [cytoplasm] | several | - | BAP2 or TAT1 or AGP1 or BAP3 or GAP1 | -
r_1225: lanosterol transport | lanosterol [extracellular] ⇌ lanosterol [cytoplasm] | several | - | PDR11 or AUS1 | 12077145
r_1227: maltose transport | H+ [extracellular] + maltose [extracellular] → H+ [cytoplasm] + maltose [cytoplasm] | several | - | MAL31 or MPH2 or MAL11 or MPH3 | 7483839
r_1228: N,N'-diformyldityrosine transport | N,N'-diformyldityrosine [cytoplasm] → N,N'-diformyldityrosine [extracellular] | several | - | DTR1 | 12455697
r_1235: nicotinate transport | nicotinate [extracellular] ⇌ nicotinate [cytoplasm] | several | - | TNA1 | 10869563
r_1238: orntithine transport | H+ [extracellular] + ornithine [extracellular] ⇌ H+ [cytoplasm] + ornithine [cytoplasm] | several | - | GAP1 | -
r_1241: pantothenate transport | (R)-pantothenate [extracellular] + H+ [extracellular] ⇌ (R)-pantothenate [cytoplasm] + H+ [cytoplasm] | several | - | FEN2 | -
r_1243: phenethyl acetate transport | phenethyl acetate [cytoplasm] → phenethyl acetate [extracellular] | several | - | - | 10653746
r_1244: phosphate transport | H+ [extracellular] + phosphate [extracellular] ⇌ H+ [cytoplasm] + phosphate [cytoplasm] | several | - | PHO89 or PHO87 or PHO90 or PHO84 or PHO91 | -
r_1249: potassium transport | H+ [extracellular] + potassium [extracellular] ⇌ H+ [cytoplasm] + potassium [cytoplasm] | several | - | NHX1 or TRK1 | 3043197
r_1253: pyridoxine symport | H+ [extracellular] + pyridoxine [extracellular] ⇌ H+ [cytoplasm] + pyridoxine [cytoplasm] | several | - | TPN1 | 12649274
r_1254: pyruvate transport | H+ [extracellular] + pyruvate [extracellular] ⇌ H+ [cytoplasm] + pyruvate [cytoplasm] | several | - | JEN1 | -
r_1255: S-adenosyl-L-methionine transport | H+ [extracellular] + S-adenosyl-L-methionine [extracellular] → H+ [cytoplasm] + S-adenosyl-L-methionine [cytoplasm] | several | - | SAM3 | -
r_1257: S-methylmethionine permease | H+ [extracellular] + S-methyl-L-methionine [extracellular] → H+ [cytoplasm] + S-methyl-L-methionine [cytoplasm] | several | - | MMP1 | -
r_1258: sodium proton antiporter | H+ [extracellular] + sodium [cytoplasm] ⇌ H+ [cytoplasm] + sodium [extracellular] | several | - | NHX1 or NHA1 | -
r_1262: spermine transport | H+ [cytoplasm] + spermine [extracellular] ⇌ H+ [extracellular] + spermine [cytoplasm] | several | - | TPO2 or TPO1 or TPO4 or TPO3 | 9920864
r_1266: sulfate uniport | sulphate [extracellular] → sulphate [cytoplasm] | several | - | SUL1 or SUL2 | -
r_1267: sulfite transport | sulphite [cytoplasm] → sulphite [extracellular] | several | - | SSU1 | 10870099
r_1268: taurine transport | taurine [cytoplasm] ⇌ taurine [extracellular] | several | - | - | 8293962
r_1270: thiamine transport | H+ [extracellular] + thiamine [extracellular] → H+ [cytoplasm] + thiamine [cytoplasm] | several | - | THI7 or NRT1 or THI72 | -
r_1272: uracil transport | H+ [extracellular] + uracil [extracellular] → H+ [cytoplasm] + uracil [cytoplasm] | several | - | FUR4 | -
r_1273: urea transport | 2 H+ [extracellular] + urea [extracellular] ⇌ 2 H+ [cytoplasm] + urea [cytoplasm] | several | - | DUR3 | -
r_1274: uridine transport | H+ [extracellular] + uridine [extracellular] → H+ [cytoplasm] + uridine [cytoplasm] | several | - | FUI1 | 10827169
r_1277: water diffusion | H2O [extracellular] ⇌ H2O [cytoplasm] | several | - | AQY2 or AQY1 | 9765289
r_1573: 2-isopropylmalate transport | 2-isopropylmalate [cytoplasm] ⇌ 2-isopropylmalate [extracellular] | several | - | - | -
r_1575: 2-methyl-1-butanol transport | 2-methylbutanol [cytoplasm] ⇌ 2-methylbutanol [extracellular] | several | - | - | -
r_1578: 2-methylbutanal transport | 2-methylbutanal [cytoplasm] ⇌ 2-methylbutanal [extracellular] | several | - | - | -
r_1582: 2-methylpropanal transport | isobutyraldehyde [cytoplasm] ⇌ isobutyraldehyde [extracellular] | several | - | - | -
r_1590: 2-phenylethanol transport | 2-phenylethanol [extracellular] ⇌ 2-phenylethanol [cytoplasm] | several | - | - | -
r_1597: 3-methyl-oxopentanoate trasport | (S)-3-methyl-2-oxopentanoate [extracellular] ⇌ (S)-3-methyl-2-oxopentanoate [cytoplasm] | several | - | - | -
r_1599: 3-methylbutanal transport | 3-methylbutanal [cytoplasm] ⇌ 3-methylbutanal [extracellular] | several | - | - | -
r_1605: 4-aminobenzoate transport | 4-aminobenzoate [cytoplasm] ⇌ 4-aminobenzoate [extracellular] | several | - | - | -
r_1628: 7,8-diaminononanoate transport | 7,8-diaminononanoate [extracellular] ⇌ 7,8-diaminononanoate [cytoplasm] | several | - | - | -
r_1633: acetaldehyde transport | acetaldehyde [extracellular] ⇌ acetaldehyde [cytoplasm] | several | - | - | -
r_1686: citrate transport | citrate [extracellular] ⇌ citrate [cytoplasm] | several | - | - | -
r_1697: CO2 transport | CO2 [cytoplasm] ⇌ CO2 [extracellular] | several | - | - | -
r_1707: D-arabinose transport | D-arabinose [extracellular] ⇌ D-arabinose [cytoplasm] | several | - | HXT7 or HXT4 | -
r_1713: D-glucosamine 6-phosphate uniport | alpha-D-glucosamine 6-phosphate [extracellular] ⇌ alpha-D-glucosamine 6-phosphate [cytoplasm] | several | - | - | -
r_1717: D-sorbitol transport | D-glucitol [extracellular] ⇌ D-glucitol [cytoplasm] | several | - | HXT15 or HXT13 or HXT16 or HXT17 | -
r_1719: D-xylose transport | D-xylose [extracellular] ⇌ D-xylose [cytoplasm] | several | - | HXT4 | -
r_1728: deoxyadenosine transport | 2'-deoxyadenosine [extracellular] → 2'-deoxyadenosine [cytoplasm] | several | - | - | -
r_1731: deoxycytidine transport | deoxycytidine [extracellular] → deoxycytidine [cytoplasm] | several | - | - | -
r_1732: deoxyguanosine transport | 2'-deoxyguanosine [extracellular] → 2'-deoxyguanosine [cytoplasm] | several | - | - | -
r_1733: deoxyinosine transport | 2'-deoxyinosine [extracellular] → 2'-deoxyinosine [cytoplasm] | several | - | - | -
r_1735: deoxyuridine transport | 2'-deoxyuridine [extracellular] → 2'-deoxyuridine [cytoplasm] | several | - | FUI1 | -
r_1750: dTTP uniport | dTTP [extracellular] ⇌ dTTP [cytoplasm] | several | - | - | -
r_1762: ethanol transport | ethanol [cytoplasm] ⇌ ethanol [extracellular] | several | - | - | -
r_1777: myristate (n-C14:0) transport | myristate [extracellular] ⇌ myristate [cytoplasm] | several | - | - | -
r_1795: formate transport | formate [extracellular] ⇌ formate [cytoplasm] | several | - | AQR1 | -
r_1796: formate transport | fumarate [extracellular] ⇌ fumarate [cytoplasm] | several | - | - | -
r_1813: glycoaldehyde transport | glycolaldehyde [extracellular] ⇌ glycolaldehyde [cytoplasm] | several | - | - | -
r_1816: glyoxylate transport | glyoxylate [cytoplasm] ⇌ glyoxylate [extracellular] | several | - | AQR1 | -
r_1823: guanosine transport | guanosine [extracellular] → guanosine [cytoplasm] | several | - | - | -
r_1824: H+ diffusion | H+ [extracellular] → H+ [cytoplasm] | several | - | - | -
r_1835: hexadecanoate (n-C16:0) transport | palmitate [extracellular] ⇌ palmitate [cytoplasm] | several | - | FAT1 | -
r_1836: hexadecenoate (n-C16:1) transport | palmitoleate [extracellular] ⇌ palmitoleate [cytoplasm] | several | - | FAT1 | -
r_1842: hypoxanthine transport | hypoxanthine [extracellular] ⇌ hypoxanthine [cytoplasm] | several | - | - | -
r_1845: indole-3-acetaldehyde transport | indol-3-ylacetaldehyde [cytoplasm] ⇌ indol-3-ylacetaldehyde [extracellular] | several | - | - | -
r_1848: inosine transport | inosine [extracellular] → inosine [cytoplasm] | several | - | - | -
r_1863: isoamyl alcohol transport | isoamylol [cytoplasm] ⇌ isoamylol [extracellular] | several | - | - | -
r_1868: isobutyl alcohol transport | isobutanol [cytoplasm] ⇌ isobutanol [extracellular] | several | - | - | -
r_1876: L-arabinitol transport | L-arabinitol [extracellular] ⇌ L-arabinitol [cytoplasm] | several | - | - | -
r_1877: L-arabinoase transport | L-arabinose [extracellular] ⇌ L-arabinose [cytoplasm] | several | - | HXT7 or HXT4 | -
r_1895: L-homoserine transport | L-homoserine [extracellular] ⇌ L-homoserine [cytoplasm] | several | - | - | -
r_1901: L-malate transport | (S)-malate [extracellular] ⇌ (S)-malate [cytoplasm] | several | - | - | -
r_1652: alpha-ketoglutarate/malate transporter | (S)-malate [extracellular] + 2-oxoglutarate [cytoplasm] ⇌ (S)-malate [cytoplasm] + 2-oxoglutarate [extracellular] | several | - | - | -
r_1588: 2-oxoglutarate transport | 2-oxoglutarate [extracellular] ⇌ 2-oxoglutarate [cytoplasm] | several | - | - | -
r_1908: L-sorbitol transport | L-glucitol [extracellular] ⇌ L-glucitol [cytoplasm] | several | - | HXT15 or HXT13 or HXT16 or HXT17 | -
r_1910: L-sorbose transport | L-sorbose [extracellular] ⇌ L-sorbose [cytoplasm] | several | - | HXT15 or HXT7 or HXT6 or HXT3 or HXT13 or HXT10 or HXT4 or HXT5 or HXT8 or HXT9 or HXT16 or HXT17 or HXT11 | -
r_1972: NMN transport | NMN [extracellular] → NMN [cytoplasm] | several | - | - | -
r_1979: O2 transport | oxygen [extracellular] ⇌ oxygen [cytoplasm] | several | - | - | -
r_1981: octadecanoate (n-C18:0) transport | stearate [extracellular] ⇌ stearate [cytoplasm] | several | - | FAT1 | -
r_1988: oxaloacetate transport | oxaloacetate [cytoplasm] ⇌ oxaloacetate [extracellular] | several | - | - | -
r_1990: oxidized glutathione uniport | glutathione disulfide [extracellular] → glutathione disulfide [cytoplasm] | several | - | OPT1 | -
r_1998: PAP uniport | adenosine 3',5'-bismonophosphate [extracellular] ⇌ adenosine 3',5'-bismonophosphate [cytoplasm] | several | - | - | -
r_2002: phenylacetaldehyde transport | phenylacetaldehyde [cytoplasm] ⇌ phenylacetaldehyde [extracellular] | several | - | - | -
r_2040: riboflavin transport | riboflavin [extracellular] → riboflavin [cytoplasm] | several | - | MCH5 | -
r_2041: ribose transporter | D-ribose [extracellular] → D-ribose [cytoplasm] | several | - | HXT7 or HXT4 | -
r_2057: succinate transport | succinate [extracellular] ⇌ succinate [cytoplasm] | several | - | - | -
r_2075: thymidine transport | thymidine [extracellular] ⇌ thymidine [cytoplasm] | several | - | - | -
r_2079: trehalose transporter | H+ [cytoplasm] + trehalose [cytoplasm] ⇌ H+ [extracellular] + trehalose [extracellular] | several | - | MAL11 | 10957961
r_2084: tryptophol transport | tryptophol [cytoplasm] ⇌ tryptophol [extracellular] | several | - | - | -
r_2101: xanthine transport | 9H-xanthine [extracellular] ⇌ 9H-xanthine [cytoplasm] | several | - | - | -
r_2103: xanthosine transport | xanthosine [extracellular] → xanthosine [cytoplasm] | several | - | - | -
r_2105: xylitol transport | xylitol [extracellular] ⇌ xylitol [cytoplasm] | several | - | HXT15 or FPS1 | -
r_2136: 14-demethyllanosterol transport | 14-demethyllanosterol [extracellular] ⇌ 14-demethyllanosterol [cytoplasm] | several | - | - | -
r_2139: ergosta-5,7,22,24(28)-tetraen-3beta-ol transport | ergosta-5,7,22,24(28)-tetraen-3beta-ol [extracellular] ⇌ ergosta-5,7,22,24(28)-tetraen-3beta-ol [cytoplasm] | several | - | - | -